iPSC_DA (opencobra/cobratoolbox), a genome-scale metabolic model of Homo sapiens: subsystems with one or two reactions

Butanoate metabolism
- H2O + Crotonoyl Coenzyme A ⇌ (R)-3-Hydroxybutanoyl Coenzyme A in the mitochondrion. 3-Hydroxybutyryl Coenzyme A Dehydratase, Mitochondrial (EC 4.2.1.55), encoded by ECHDC2.
- NAD+ + (R)-3-Hydroxybutyrate ⇌ H+ + NADH + Acetoacetate in the mitochondrion. (R)-3-Hydroxybutanoate:NAD+ Oxidoreductase (EC 1.1.1.30), encoded by (BDH1) or (BDH1) or (BDH1).

Vitamin C metabolism
- NADPH + Dehydroascorbide → NADP+ + L-Ascorbate in the cytosol. Dehydroascorbate Reductase, encoded by (GLRX) or (GLRX2) or (GLRX2).

Glyoxylate and dicarboxylate metabolism
- H+ + NADPH + Glyoxylate → NADP+ + Glycolate in the mitochondrion. Glycolate Dehydrogenase (NADP), Mitochondrial (EC 1.1.1.79), no gene assigned.

Heme degradation
- 3 Oxygen + 5 H+ + 3 NADPH + Protoheme → 3 H2O + 3 NADP+ + Biliverdin + Carbon Monoxide + Iron (Fe2+) in the cytosol. Heme Oxygenase 1 (EC 1.14.99.3), encoded by (HMOX1) or (HMOX2).
- 2 H+ + Bilirubin + Uridine-5?-Diphosphate-Glucuronate ⇌ Uridine Diphosphate + Mono(Glucosyluronic Acid)Bilirubin in the cytosol. UDP-Glucuronosyltransferase 1-10 Precursor, Cytosol, no gene assigned.

Vitamin B6 metabolism
- H2O + Pyridoxamine 5-Phosphate → Orthophosphate + Pyridoxamine in the cytosol. Hypothetical Enyme (EC 3.1.3.74), encoded by PDXP.
- ATP + Pyridoxamine → H+ + ADP + Pyridoxamine 5-Phosphate in the cytosol. Pyridoxamine Kinase (EC 2.7.1.35), encoded by PDXK.

Cytochrome metabolism
- Oxygen + H+ + NADPH + Debrisoquine → H2O + NADP+ + 4-Hydroxy Debrisoquine in the cytosol. Cytochrome P450 2D6, encoded by CYP2D6.

CoA catabolism
- H2O + Pantetheine 4-Phosphate → Orthophosphate + Pantetheine in the cytosol. Phosphatase (Pan4P) (EC 3.1.3.-), no gene assigned.
- H2O + Pantetheine → (R)-Pantothenate + Cysteamine in the cytosol. (R)-Pantetheine Amidohydrolase (EC 3.5.1.92), encoded by (VNN1) and (VNN2) and (VNN3P) or (VNN1) and (VNN2) and (VNN3P) or (VNN1) and (VNN2) and (VNN3P) or (VNN1) and (VNN3P) and (VNN2) or (VNN2) and (VNN1) and (VNN3P) or (VNN1) and (VNN3P) and (VNN2).

D-alanine metabolism
- H+ [cytosol] + Pyruvate [cytosol] ⇌ H+ [peroxisome] + Pyruvate [peroxisome]. Pyruvate Peroxisomal Transport via Proton Symport, encoded by (SLC16A1) or (SLC16A7).

Histidine metabolism
- S-Adenosyl-L-Methionine + Histamine → H+ + S-Adenosyl-L-Homocysteine + N(Tele)-Methylhistaminium in the cytosol. S-Adenosyl-L-Methionine:Histamine N-Tele-Methyltransferase (EC 2.1.1.8), encoded by HNMT.

Nucleotide sugar metabolism
- H+ + Uridine-5?-Diphosphate-Glucuronate → CO2 + Uridine-5'-Diphosphate-Alpha-D-Xylose in the Golgi apparatus. UDP-D-Glucuronate Decarboxylase, Golgi Apparatus (EC 4.1.1.35), encoded by UXS1.

Arachidonic acid metabolism
- 5(S)-Hydroperoxyeicosatetraenoic Acid + 2 Reduced Glutathione → H2O + Glutathione Disulfide (Oxidized Glutathione) + 5-Hydroxyeicosatetraenoate in the cytosol. Glutathione Peroxidase, encoded by GPX7 or PRDX6 or GPX8 or GPX4 or GPX2 or GPX6 or GPX3 or GPX5 or GPX1.
- Oxygen + 2 5-Hydroxyeicosatetraenoate → 2 5,15-Dihydroxyeicosatetraenoic Acid in the cytosol. Arachidonate 5-Lipoxygenase, no gene assigned.

Leukotriene metabolism
- H+ + Leukotriene C4 → Leukotriene D4 + 5-L-Gamma-Glutamyl Amino Acid in the extracellular space. Gamma-Glutamyltransferase, encoded by GGT5 or GGT1 or GGT7 or GGT6 or GGT3P.
- NADP+ + 10,11-Dihydro-12-Epi-Leukotriene B4 ⇌ H+ + NADPH + 10,11-Dihydro-12-Oxo-Ltb4 in the cytosol. Carbonyl Reductase (NADPH), encoded by DHRS4 or CBR1 or CBR3.

Glycine, serine, alanine, and threonine metabolism
- H+ + NADPH + Formaldehyde + Sarcosine ⇌ H2O + NADP+ + N,N-Dimethylglycine in the cytosol. N, N-Dimethylglycine:Electron-Transfer Flavoprotein Oxidoreductase (Demethylating), encoded by PDPR or DMGDH.
- ATP + L-Homoserine → H+ + ADP + O-Phosphonato-L-Homoserine in the cytosol. ATP:L-Homoserine O-Phosphotransferase, no gene assigned.

Lipoate metabolism
- H+ + NADH + Lipoate ⇌ NAD+ + Dihydrolipoamide in the cytosol. Dihydrolipoyl Dehydrogenase, encoded by DLD.

Propanoate metabolism
- H+ + NADPH + Malonyl Coenzyme A ⇌ H2O + NADP+ + 3-Oxopropionyl Coenzyme A in the mitochondrion. 3-Oxopropionyl Coenzyme A:NAD+ Oxidoreductase, no gene assigned.
- NADP+ + 3-Hydroxypropanoyl Coenzyme A ⇌ H+ + NADPH + 3-Oxopropionyl Coenzyme A in the mitochondrion. HMR 9804, encoded by HSD17B14 or HSD3B7 or DHRS2 or HTATIP2 or HSD17B8 or RDH10 or MDH1B or RDH12 or CBR4 or CTBP1 or RDH13 or BDH2 or HSD11B1L or SDR9C7 or SDR16C5 or HSD11B2 or SDR42E2 or SDR42E1 or WWOX or AKR1C1 or AKR1C8 or ADH5 or AKR1B10 or HSD17B11 or AKR1C4 or HSD17B8 or HSD17B8 or AKR1B15 or HSD17B8 or HSD17B8 or HSD17B8 or RDH14.